One subsystem of Path2Models BMID000000140728, a genome-scale metabolic model of Shewanella sp. (strain W3-18-1): 29 reactions and 18 genes.
The model assigns no subsystems; reactions are grouped by the KEGG pathway of their KEGG reaction, so a group may be only a fragment of its pathway. Arrows are two-way because the pipeline did not curate directions.

1. R07764, EC 4.2.1.134
   H2O + (2E)-Octadecenoyl-[acp] <-> 3-Hydroxyoctadecanoyl-[acp]  (intracellular)
   Genes: Sputw3181_2744

2. R07763, EC 1.1.1.100
   H(+) + 3-Oxostearoyl-[acp] + NADPH <-> 3-Hydroxyoctadecanoyl-[acp] + NADP(+)  (intracellular)
   Genes: Sputw3181_0286 or Sputw3181_2440 or Sputw3181_2698

3. (3R)-3-Hydroxypalmitoyl-[acyl-carrier-protein]:NADP+ oxidoreductase, EC 1.1.1.100, 2.3.1.85, 2.3.1.86
   H(+) + 3-oxopalmitoyl-[acyl-carrier protein] + NADPH <-> (3R)-3-Hydroxypalmitoyl-[acyl-carrier protein] + NADP(+)  (intracellular)
   Genes: Sputw3181_0286 or Sputw3181_2440 or Sputw3181_2698

4. (3R)-3-Hydroxypalmitoyl-[acyl-carrier-protein] hydro-lyase, EC 2.3.1.85, 2.3.1.86, 4.2.1.59, 4.2.1.61
   H2O + trans-Hexadec-2-enoyl-[acp] <-> (3R)-3-Hydroxypalmitoyl-[acyl-carrier protein]  (intracellular)
   Genes: Sputw3181_2388 or Sputw3181_2744

5. (3R)-3-Hydroxytetradecanoyl-[acyl-carrier-protein]:NADP+ oxidoreductase, EC 1.1.1.100, 2.3.1.85, 2.3.1.86
   H(+) + 3-Oxotetradecanoyl-[acp] + NADPH <-> (3R)-3-Hydroxytetradecanoyl-[acyl-carrier protein] + NADP(+)  (intracellular)
   Genes: Sputw3181_0286 or Sputw3181_2440 or Sputw3181_2698

6. (3R)-3-Hydroxypalmitoyl-[acyl-carrier-protein] hydro-lyase, EC 2.3.1.85, 2.3.1.86, 4.2.1.59, 4.2.1.61
   H2O + trans-Tetradec-2-enoyl-[acp] <-> (3R)-3-Hydroxytetradecanoyl-[acyl-carrier protein]  (intracellular)
   Genes: Sputw3181_2388 or Sputw3181_2744

7. (3R)-3-Hydroxydodecanoyl-[acyl-carrier-protein]:NADP+ oxidoreductase, EC 1.1.1.100, 2.3.1.85, 2.3.1.86
   H(+) + 3-Oxododecanoyl-[acp] + NADPH <-> (R)-3-Hydroxydodecanoyl-[acp] + NADP(+)  (intracellular)
   Genes: Sputw3181_0286 or Sputw3181_2440 or Sputw3181_2698

8. (3R)-3-Hydroxybutanoyl-[acyl-carrier-protein] hydro-lyase, EC 2.3.1.85, 2.3.1.86, 4.2.1.58, 4.2.1.59, 4.2.1.60, 4.2.1.61
   H2O + trans-Dodec-2-enoyl-[acp] <-> (R)-3-Hydroxydodecanoyl-[acp]  (intracellular)
   Genes: Sputw3181_2388 or Sputw3181_2744

9. (3R)-3-Hydroxydecanoyl-[acyl-carrier-protein]:NADP+ oxidoreductase, EC 1.1.1.100, 2.3.1.85, 2.3.1.86
   H(+) + 3-Oxodecanoyl-[acp] + NADPH <-> (3R)-3-Hydroxydecanoyl-[acyl-carrier protein] + NADP(+)  (intracellular)
   Genes: Sputw3181_0286 or Sputw3181_2440 or Sputw3181_2698

10. (3R)-3-Hydroxybutanoyl-[acyl-carrier-protein] hydro-lyase, EC 2.3.1.85, 2.3.1.86, 4.2.1.58, 4.2.1.59, 4.2.1.60, 4.2.1.61
   H2O + trans-Dec-2-enoyl-[acp] <-> (3R)-3-Hydroxydecanoyl-[acyl-carrier protein]  (intracellular)
   Genes: Sputw3181_2388 or Sputw3181_2744

11. (3R)-3-Hydroxyoctanoyl-[acyl-carrier-protein]:NADP+ oxidoreductase, EC 1.1.1.100, 2.3.1.85, 2.3.1.86
   H(+) + 3-Oxooctanoyl-[acp] + NADPH <-> (3R)-3-Hydroxyoctanoyl-[acyl-carrier protein] + NADP(+)  (intracellular)
   Genes: Sputw3181_0286 or Sputw3181_2440 or Sputw3181_2698

12. (3R)-3-Hydroxybutanoyl-[acyl-carrier-protein] hydro-lyase, EC 2.3.1.85, 2.3.1.86, 4.2.1.58, 4.2.1.59, 4.2.1.61
   H2O + trans-Oct-2-enoyl-[acp] <-> (3R)-3-Hydroxyoctanoyl-[acyl-carrier protein]  (intracellular)
   Genes: Sputw3181_2388 or Sputw3181_2744

13. (3R)-3-Hydroxyhexanoyl-[acyl-carrier-protein]:NADP+ oxidoreductase, EC 1.1.1.100, 2.3.1.85, 2.3.1.86
   H(+) + 3-Oxohexanoyl-[acp] + NADPH <-> (R)-3-Hydroxyhexanoyl-[acp] + NADP(+)  (intracellular)
   Genes: Sputw3181_0286 or Sputw3181_2440 or Sputw3181_2698

14. (3R)-3-Hydroxybutanoyl-[acyl-carrier-protein] hydro-lyase, EC 2.3.1.85, 2.3.1.86, 4.2.1.58, 4.2.1.59
   H2O + trans-Hex-2-enoyl-[acp] <-> (R)-3-Hydroxyhexanoyl-[acp]  (intracellular)
   Genes: Sputw3181_2388 or Sputw3181_2744

15. (3R)-3-Hydroxybutanoyl-[acyl-carrier protein]:NADP+ oxidoreductase, EC 1.1.1.100, 2.3.1.85, 2.3.1.86
   H(+) + acetoacetyl-[acyl-carrier protein] + NADPH <-> NADP(+) + (3R)-3-Hydroxybutanoyl-[acyl-carrier protein]  (intracellular)
   Genes: Sputw3181_0286 or Sputw3181_2440 or Sputw3181_2698

16. (3R)-3-Hydroxybutanoyl-[acyl-carrier-protein] hydro-lyase, EC 4.2.1.58, 4.2.1.59
   H2O + But-2-enoyl-[acyl-carrier protein] <-> (3R)-3-Hydroxybutanoyl-[acyl-carrier protein]  (intracellular)
   Genes: Sputw3181_2388 or Sputw3181_2744

17. acetyl-CoA:[acyl-carrier-protein] S-acetyltransferase, EC 2.3.1.179, 2.3.1.180, 2.3.1.38, 2.3.1.41, 2.3.1.85, 2.3.1.86
   CoA + acetyl-[acyl-carrier protein] <-> acetyl-CoA(4-) + holo-[acyl-carrier protein]  (intracellular)
   Genes: Sputw3181_1654 or Sputw3181_2442 or Sputw3181_2654 or MetaCyc_GCOY_2424_MONOMER

18. R07762, EC 2.3.1.179, 2.3.1.199, 2.3.1.41
   CO(2) + 3-Oxostearoyl-[acp] + holo-[acyl-carrier protein] <-> carboxyacetyl-[acyl-carrier protein] + palmitoyl-[acyl-carrier protein]  (intracellular)
   Genes: Sputw3181_0285 or Sputw3181_2438 or Sputw3181_0288 or Sputw3181_1563

19. Acyl-[acyl-carrier-protein]:malonyl-[acyl-carrier-protein] C-acyltransferase (decarboxylating), EC 2.3.1.179, 2.3.1.180, 2.3.1.41, 2.3.1.85, 2.3.1.86
   acetyl-[acyl-carrier protein] + carboxyacetyl-[acyl-carrier protein] <-> acetoacetyl-[acyl-carrier protein] + CO(2) + holo-[acyl-carrier protein]  (intracellular)
   Genes: Sputw3181_1654 or Sputw3181_2442 or Sputw3181_2654 or Sputw3181_0288 or Sputw3181_1563 or Sputw3181_0285 or Sputw3181_2438

20. Tetradecanoyl-[acyl-carrier protein]:malonyl-[acyl-carrier-protein] C-acyltransferase (decarboxylating), EC 2.3.1.179, 2.3.1.180, 2.3.1.41, 2.3.1.85, 2.3.1.86
   CO(2) + 3-oxopalmitoyl-[acyl-carrier protein] + holo-[acyl-carrier protein] <-> carboxyacetyl-[acyl-carrier protein] + myristoyl-[acyl-carrier protein]  (intracellular)
   Genes: Sputw3181_0285 or Sputw3181_2438 or Sputw3181_0288 or Sputw3181_1563

21. dodecanoyl-[acyl-carrier-protein]:malonyl-[acyl-carrier-protein] C-acyltransferase (decarboxylating), EC 2.3.1.179, 2.3.1.180, 2.3.1.41, 2.3.1.85, 2.3.1.86
   CO(2) + 3-Oxotetradecanoyl-[acp] + holo-[acyl-carrier protein] <-> carboxyacetyl-[acyl-carrier protein] + a dodecanoyl-[acp]  (intracellular)
   Genes: Sputw3181_0285 or Sputw3181_2438 or Sputw3181_0288 or Sputw3181_1563

22. Dodecanoyl-[acyl-carrier-protein] hydrolase, EC 3.1.2.14, 3.1.2.21
   H2O + a dodecanoyl-[acp] <-> H(+) + laurate + holo-[acyl-carrier protein]  (intracellular)

23. Decanoyl-[acyl-carrier protein]:malonyl-[acyl-carrier-protein] C-acyltransferase (decarboxylating), EC 2.3.1.179, 2.3.1.180, 2.3.1.41, 2.3.1.85, 2.3.1.86
   CO(2) + 3-Oxododecanoyl-[acp] + holo-[acyl-carrier protein] <-> decanoyl-[acyl-carrier protein] + carboxyacetyl-[acyl-carrier protein]  (intracellular)
   Genes: Sputw3181_0285 or Sputw3181_2438 or Sputw3181_0288 or Sputw3181_1563

24. Octanoyl-[acyl-carrier protein]:malonyl-[acyl-carrier-protein] C-acyltransferase (decarboxylating), EC 2.3.1.179, 2.3.1.180, 2.3.1.41, 2.3.1.85, 2.3.1.86
   CO(2) + 3-Oxodecanoyl-[acp] + holo-[acyl-carrier protein] <-> carboxyacetyl-[acyl-carrier protein] + octanoyl-[acyl-carrier protein]  (intracellular)
   Genes: Sputw3181_0285 or Sputw3181_2438 or Sputw3181_0288 or Sputw3181_1563

25. hexanoyl-[acyl-carrier protein]:malonyl-[acyl-carrier-protein] C-acyltransferase (decarboxylating), EC 2.3.1.179, 2.3.1.180, 2.3.1.41, 2.3.1.85, 2.3.1.86
   CO(2) + 3-Oxooctanoyl-[acp] + holo-[acyl-carrier protein] <-> carboxyacetyl-[acyl-carrier protein] + Hexanoyl-[acp]  (intracellular)
   Genes: Sputw3181_0285 or Sputw3181_2438 or Sputw3181_0288 or Sputw3181_1563

26. butyryl-[acyl-carrier protein]:malonyl-[acyl-carrier-protein] C-acyltransferase (decarboxylating), EC 2.3.1.179, 2.3.1.180, 2.3.1.41, 2.3.1.85, 2.3.1.86
   CO(2) + 3-Oxohexanoyl-[acp] + holo-[acyl-carrier protein] <-> carboxyacetyl-[acyl-carrier protein] + Butyryl-[acp]  (intracellular)
   Genes: Sputw3181_0285 or Sputw3181_2438 or Sputw3181_0288 or Sputw3181_1563

27. Malonyl-CoA:[acyl-carrier-protein] S-malonyltransferase, EC 2.3.1.0, 2.3.1.39, 2.3.1.85, 2.3.1.86
   CoA + carboxyacetyl-[acyl-carrier protein] <-> malonyl-CoA(5-) + holo-[acyl-carrier protein]  (intracellular)
   Genes: Sputw3181_2441

28. Palmitate:CoA ligase (AMP-forming), EC 6.2.1.12, 6.2.1.3
   diphosphate(3-) + AMP + palmitoyl-CoA <-> palmitate + CoA + ATP  (intracellular)
   Genes: Sputw3181_2264 or Sputw3181_3197 or Sputw3181_4017

29. Acyl-[acyl-carrier-protein],hydrogen-donor:oxygen oxidoreductase, EC 1.14.19.2
   Oleoyl-[acyl-carrier protein] + 2 H2O + an oxidized electron acceptor <-> Octadecanoyl-[acyl-carrier protein] + AH2 + dioxygen  (intracellular)
   Genes: Sputw3181_3679

Subsystem: Fatty acid biosynthesis